# Cardiolipin Biosynthesis CL(i-14:0/a-15:0/i-18:0/a-13:0) (SMP0061372, PW062323)

Organism: Homo sapiens
Category: Disease

## Description
Cardiolipin (CL) is an important component of the inner mitochondrial membrane where it constitutes about 20% of the total lipid composition. It is essential for the optimal function of numerous enzymes that are involved in mitochondrial energy metabolism. (Wikipedia) Cardiolipin biosynthesis occurs mainly in the mitochondria, but there also exists an alternative synthesis route for CDP-diacylglycerol that takes place in the endoplasmic reticulum. This second route may supplement this pathway. All membrane-localized enzymes are coloured dark green in the image. First, dihydroxyacetone phosphate (or glycerone phosphate) from glycolysis is used by the cytosolic enzyme glycerol-3-phosphate dehydrogenase [NAD(+)] to synthesize sn-glycerol 3-phosphate. Second, the mitochondrial outer membrane enzyme glycerol-3-phosphate acyltransferase esterifies an acyl-group to the sn-1 position of sn-glycerol 3-phosphate to form 1-acyl-sn-glycerol 3-phosphate (lysophosphatidic acid or LPA). Third, the enzyme 1-acyl-sn-glycerol-3-phosphate acyltransferase converts LPA into phosphatidic acid (PA or 1,2-diacyl-sn-glycerol 3-phosphate) by esterifying an acyl-group to the sn-2 position of the glycerol backbone. PA is then transferred to the inner mitochondrial membrane to continue cardiolipin synthesis. Fourth, magnesium-dependent phosphatidate cytidylyltransferase catalyzes the conversion of PA into CDP-diacylglycerol. Fifth, CDP-diacylglycerol--glycerol-3-phosphate 3-phosphatidyltransferase synthesizes phosphatidylglycerophosphate (PGP). Sixth, phosphatidylglycerophosphatase and protein-tyrosine phosphatase dephosphorylates PGP to form phosphatidylglycerol (PG). Last, cardiolipin synthase catalyzes the synthesis of cardiolipin by transferring a phosphatidyl group from a second CDP-diacylglycerol to PG. It requires a divalent metal cation cofactor. Newly synthesized cardiolipins undergo remodeling, a process carried out by the enzyme tafazzin. A mutated tafazzin gene disrupts this post-synthetic remodeling and causes Barth syndrome (BTHS), an X-linked human disease (PMID: 16973164). BTHS patients seem to lack acyl specificity and consequently, many potential cardiolipin species can exist (PMID: 16226238).

## Proteins
Phosphatidate cytidylyltransferase 2 (CDS2, O95674); Cardiolipin synthase (CRLS1, Q9UJA2); CDP-diacylglycerol--glycerol-3-phosphate 3-phosphatidyltransferase, mitochondrial (PGS1, Q32NB8); Glycerol-3-phosphate acyltransferase 1, mitochondrial (GPAM, Q9HCL2); Glycerol-3-phosphate dehydrogenase [NAD(+)], cytoplasmic (GPD1, P21695); Phosphatidylglycerophosphatase and protein-tyrosine phosphatase 1 (PTPMT1, Q8WUK0); 1-acyl-sn-glycerol-3-phosphate acyltransferase epsilon (AGPAT5, Q9NUQ2)

## Metabolites
Anteisopentadecanoyl-CoA; CDP-DG(i-14:0/a-15:0); CDP-DG(i-18:0/a-13:0); CL(i-14:0/a-15:0/i-18:0/a-13:0); Coenzyme A; Cytidine monophosphate; Cytidine triphosphate; Dihydroxyacetone phosphate; Glycerol 3-phosphate; Hydrogen Ion; Isotetradecanoyl-CoA; LPA(i-14:0/0:0); NAD; NADH; PA(i-14:0/a-15:0); PG(i-14:0/a-15:0); PGP(i-14:0/a-15:0); Phosphate; Pyrophosphate; Water

## Reactions
1. NADH + Dihydroxyacetone phosphate + Hydrogen Ion => NAD + Glycerol 3-phosphate; enzyme: Glycerol-3-phosphate dehydrogenase [NAD(+)], cytoplasmic (GPD1)
2. Isotetradecanoyl-CoA + Glycerol 3-phosphate => Coenzyme A + LPA(i-14:0/0:0); enzyme: Glycerol-3-phosphate acyltransferase 1, mitochondrial (GPAM)
3. LPA(i-14:0/0:0) + Anteisopentadecanoyl-CoA => Coenzyme A + PA(i-14:0/a-15:0); enzyme: 1-acyl-sn-glycerol-3-phosphate acyltransferase epsilon (AGPAT5)
4. Cytidine triphosphate + PA(i-14:0/a-15:0) => CDP-DG(i-14:0/a-15:0) + Pyrophosphate; enzyme: Phosphatidate cytidylyltransferase 2 (CDS2); EC 2.7.7.41
5. CDP-DG(i-14:0/a-15:0) + Glycerol 3-phosphate => Cytidine monophosphate + PGP(i-14:0/a-15:0); enzyme: CDP-diacylglycerol--glycerol-3-phosphate 3-phosphatidyltransferase, mitochondrial (PGS1); EC 2.7.8.5
6. Water + PGP(i-14:0/a-15:0) => PG(i-14:0/a-15:0) + Phosphate; enzyme: Phosphatidylglycerophosphatase and protein-tyrosine phosphatase 1 (PTPMT1)
7. CDP-DG(i-18:0/a-13:0) + PG(i-14:0/a-15:0) => Cytidine monophosphate + CL(i-14:0/a-15:0/i-18:0/a-13:0); enzyme: Cardiolipin synthase (CRLS1)

## Linked pathways
Glycolysis via Dihydroxyacetone phosphate

## References
PMID 16678169, PMID 21173190, PMID 22409430, PMID 18238778, PMID 16460752, PMID 24549054, PMID 7772607, PMID 14702039, PMID 17974005